YT_bin_21_pep (JianfengLiu1/Biohydrogen_GEMs_iMeta): Glycine and Serine Metabolism
Organism: an organism or community that the file does not name
7 reactions and 7 genes.
The model file names no subsystems; reactions are grouped by the subsystem or pathway that their identifiers have in BiGG, VMH, KEGG or MetaCyc, so a group may be only a fragment of its pathway.

- ATP + (R)-Glycerate -> D-Glycerate 2-phosphate + ADP + H+ in the cytosol. Glycerate kinase (EC 2.7.1.165, 2.7.1.31), encoded by YT_bin_21_GM000956.
- 3-Phospho-D-glycerate + NAD+ -> 3-Phosphohydroxypyruvate + H+ + NADH in the cytosol. Phosphoglycerate dehydrogenase (EC 1.1.1.95), encoded by YT_bin_21_GM000921.
- 3-Phosphohydroxypyruvate + L-Glutamate -> 2-Oxoglutarate + O-Phospho-L-serine in the cytosol. Phosphoserine transaminase (EC 2.6.1.52), encoded by YT_bin_21_GM001382.
- H2O + O-Phospho-L-serine -> Phosphate + L-Serine in the cytosol. Phosphoserine phosphatase (L-serine) (EC 3.1.3.3), encoded by YT_bin_21_GM000786.
- L-Serine + 5,6,7,8-Tetrahydrofolate <-> Glycine + H2O + 5,10-Methylenetetrahydrofolate in the cytosol. Glycine hydroxymethyltransferase, reversible (EC 2.1.2.1), encoded by YT_bin_21_GM001039.
- Acetyl-CoA + Glycine <-> L-2-Amino-3-oxobutanoate + CoA in the cytosol. Glycine C-acetyltransferase (EC 2.3.1.29, 2.3.1.37), encoded by YT_bin_21_GM000173.
- NAD+ + L-Threonine -> L-2-Amino-3-oxobutanoate + H+ + NADH in the cytosol. L-threonine dehydrogenase (EC 1.1.1.103), encoded by YT_bin_21_GM000792.